Exchange and demand reactions in an organism or community that the file does not name
Subsystem of pseudomonas_carveme (bnsb-lab-iith/NAViFluX), a genome-scale metabolic model of an organism or community that the file does not name. It holds 14 reactions.

Boundary reactions, extracellular space, both ways: 5-Dehydro-D-gluconate; Arbutin 6-phosphate; D-Galacturonate; D-Malate; D-Mannitol 1-phosphate; Propanoyl phosphate; Quinate; Salicylate.

Boundary reactions, cytosol, leaves the system: 2-Octaprenyl-6-hydroxyphenol; 4-Hydroxy-benzyl alcohol; 5'-deoxyribose; S-Adenosyl-4-methylthio-2-oxobutanoate; Heme O C49H56FeN4O5; Siroheme.